Cardiolipin Biosynthesis CL(i-12:0/14:0/18:0/i-20:0) (SMP0675772)

Organism: Rattus norvegicus
Category: Metabolite Pathway / Metabolic
Propagated by homology from SMP0230995

Description
Cardiolipin (CL) is an important component of the inner mitochondrial membrane where it constitutes about 20% of the total lipid composition. It is essential for the optimal function of numerous enzymes that are involved in mitochondrial energy metabolism (Wikipedia). Cardiolipin biosynthesis occurs mainly in the mitochondria, but there also exists an alternative synthesis route for CDP-diacylglycerol that takes place in the endoplasmic reticulum. This second route may supplement this pathway. All membrane-localized enzymes are coloured dark green in the image. First, dihydroxyacetone phosphate (or glycerone phosphate) from glycolysis is used by the cytosolic enzyme glycerol-3-phosphate dehydrogenase [NAD(+)] to synthesize sn-glycerol 3-phosphate. Second, the mitochondrial outer membrane enzyme glycerol-3-phosphate acyltransferase esterifies an acyl-group to the sn-1 position of sn-glycerol 3-phosphate to form 1-acyl-sn-glycerol 3-phosphate (lysophosphatidic acid or LPA). Third, the enzyme 1-acyl-sn-glycerol-3-phosphate acyltransferase converts LPA into phosphatidic acid (PA or 1,2-diacyl-sn-glycerol 3-phosphate) by esterifying an acyl-group to the sn-2 position of the glycerol backbone. PA is then transferred to the inner mitochondrial membrane to continue cardiolipin synthesis. Fourth, magnesium-dependent phosphatidate cytidylyltransferase catalyzes the conversion of PA into CDP-diacylglycerol. Fifth, CDP-diacylglycerol--glycerol-3-phosphate 3-phosphatidyltransferase synthesizes phosphatidylglycerophosphate (PGP). Sixth, phosphatidylglycerophosphatase and protein-tyrosine phosphatase dephosphorylates PGP to form phosphatidylglycerol (PG). Last, cardiolipin synthase catalyzes the synthesis of cardiolipin by transferring a phosphatidyl group from a second CDP-diacylglycerol to PG. It requires a divalent metal cation cofactor.

References
PMID 15057822, PMID 22673903, PMID 15489334, PMID 15632090